AAA023D18 (joshamilton/Hamilton_acI_2017): Propanoate metabolism
Organism: an organism or community that the file does not name
3 reactions and 1 gene.
The model file names no subsystems; reactions are grouped by the subsystem or pathway that their identifiers have in BiGG, VMH, KEGG or MetaCyc, so a group may be only a fragment of its pathway.

reaction | equation | compartment | EC | gene rule | PMID
Propinol adenylate:CoA ligase (AMP-forming) | Propionyladenylate => AMP + Propionyl-CoA | cytosol | 6.2.1.1, 6.2.1.17 | AAA023D18_CDS_884 | -
Propanoate:CoA ligase (ADP-forming) | Propionate <=> Propionyl-CoA | cytosol | 6.2.1.13 | unknown gene and AAA023D18_CDS_884 | -
Propanoate:CoA ligase (AMP-forming) | Propionyladenylate => ATP + Propionate | cytosol | 6.2.1.1, 6.2.1.17 | AAA023D18_CDS_884 | -